Organism: Mus musculus
Category: Metabolic
Propagated by homology from PW024882

Reactions among these elements:
1. Dihydroxyacetone phosphate + NADH => Glycerol 3-phosphate + NAD; enzyme: Glycerol-3-phosphate dehydrogenase [NAD(+)], cytoplasmic (Gpd1)
2. Nervonoyl-CoA + Glycerol 3-phosphate => Coenzyme A + LysoPA(24:1(15Z)/0:0); enzyme: Glycerol-3-phosphate acyltransferase (Gpam)
3. LysoPA(24:1(15Z)/0:0) + Arachidonyl-CoA => Coenzyme A + PA(24:1(15Z)/20:4(5Z,8Z,11Z,14Z)); enzyme: 1-Acyl-sn-glycerol-3-phosphate acyltransferase
4. PA(24:1(15Z)/20:4(5Z,8Z,11Z,14Z)) + Water => DG(24:1(15Z)/20:4(5Z,8Z,11Z,14Z)/0:0) + Phosphate; enzyme: Phosphatidate phosphatase
5. DG(24:1(15Z)/20:4(5Z,8Z,11Z,14Z)/0:0) + Eicosatetraenoyl-CoA => TG(24:1(15Z)/20:4(5Z,8Z,11Z,14Z)/20:4(8Z,11Z,14Z,17Z)) + Coenzyme A; enzyme: Diacylglycerol O-acyltransferase

Proteins:
Glycerol-3-phosphate dehydrogenase [NAD(+)], cytoplasmic (Gpd1, P13707); Glycerol-3-phosphate dehydrogenase [NAD(+)], cytoplasmic (Gpd1, Q5DTS5); Glycerol-3-phosphate acyltransferase; 1-acyl-sn-glycerol-3-phosphate acyltransferase

Genes in the diagram:
Gpam, Agpat1, Lpin1, Dgat1

Metabolites:
Arachidonyl-CoA; Coenzyme A; DG(24:1(15Z)/20:4(5Z,8Z,11Z,14Z)/0:0); Dihydroxyacetone phosphate; Eicosatetraenoyl-CoA; Glycerol 3-phosphate; Hydrogen Ion; LysoPA(24:1(15Z)/0:0); NAD; NADH; Nervonoyl-CoA; PA(24:1(15Z)/20:4(5Z,8Z,11Z,14Z)); Phosphate; TG(24:1(15Z)/20:4(5Z,8Z,11Z,14Z)/20:4(8Z,11Z,14Z,17Z)); Water

Summary:
A triglyceride (TG, triacylglycerol, TAG, or triacylglyceride) is an ester derived from glycerol and three fatty acids. Triglycerides are the main constituents of body fat in humans and other animals, as well as vegetable fat. They are also present in the blood to enable the bidirectional transference of adipose fat and blood glucose from the liver, and are a major component of human skin oils. (Wikipedia) De novo biosynthesis of triglycerides is also known as the phosphatidic acid pathway, and it is mainly associated with the liver and adipose tissue. All membrane-localized enzymes are coloured dark green in the image. First, dihydroxyacetone phosphate (or glycerone phosphate) from glycolysis is used by the cytosolic enzyme glycerol-3-phosphate dehydrogenase [NAD(+)] to synthesize sn-glycerol 3-phosphate. Second, the mitochondrial outer membrane enzyme glycerol-3-phosphate acyltransferase esterifies an acyl-group to the sn-1 position of sn-glycerol 3-phosphate to form 1-acyl-sn-glycerol 3-phosphate (lysophosphatidic acid or LPA). The next three steps are localized to the endoplasmic reticulum membrane. The enzyme 1-acyl-sn-glycerol-3-phosphate acyltransferase converts LPA into phosphatidic acid (1,2-diacyl-sn-glycerol 3-phosphate) by esterifying an acyl-group to the sn-2 position of the glycerol backbone. Next, magnesium-dependent phosphatidate phosphatase catalyzes the conversion of phosphatidic acid into diacylglycerol. Last, the enzyme diacylglycerol O-acyltransferase synthesizes triacylglycerol from diacylglycerol and a fatty acyl-CoA.

Pathway: De Novo Triacylglycerol Biosynthesis TG(24:1(15Z)/20:4(5Z,8Z,11Z,14Z)/20:4(8Z,11Z,14Z,17Z)) (PW139008)